One subsystem of Streptomyces coelicolor A3(2) (jmcamza/biotech-strains-gems), a genome-scale metabolic model of Streptomyces coelicolor: 3 reactions and 9 genes.
The model file names no subsystems; reactions are grouped by the subsystem or pathway that their identifiers have in BiGG, VMH, KEGG or MetaCyc, so a group may be only a fragment of its pathway.

1. Acetyl-CoA synthase (propionate), EC 6.2.1.17
   ATP + CoA + Propionate (n-C3:0) → AMP + Propanoyl-CoA + Diphosphate  (cytosol)
   Genes: NP_625676.1 or NP_627761.1 or NP_630298.1

2. Propionyl-CoA carboxylase, EC 6.4.1.3
   ATP + Bicarbonate + Propanoyl-CoA → ADP + H+ + (S)-Methylmalonyl-CoA + Phosphate  (cytosol)
   Genes: NP_630382.1 or (NP_627006.1 and NP_628550.1) or (NP_628549.1 and NP_628550.1) or (NP_628549.1 and NP_733754.1)

3. (S)-Methylmalonate semialdehyde:NAD+ oxidoreductase (CoA-propanoylating), EC 1.2.1.27
   CoA + NAD+ + (S)-Methylmalonate semialdehyde → CO2 + NADH + Propanoyl-CoA  (cytosol)
   Genes: NP_626959.1

Subsystem: Propanoate metabolism